AGORA2 Clostridium sp Marseille P2538: Glycerophospholipid metabolism
Organism: Clostridium sp Marseille P2538
125 reactions and 26 genes.

- 1-tetradecanoyl-sn-glycerol 3-phosphate + Myristoyl-ACP (n-C14:0ACP) => acyl carrier protein + 1,2-ditetradecanoyl-sn-glycerol 3-phosphate in the cytosol. 1-tetradecanoyl-sn-glycerol 3-phosphate O-acyltransferase (n-C14:0) (EC 2.3.1.51), encoded by BN6689_RS00385 or BN6689_RS02175.
- CTP + H+ + 1,2-ditetradecanoyl-sn-glycerol 3-phosphate => CDP-1,2-ditetradecanoylglycerol + Diphosphate in the cytosol. CDP-diacylglycerol synthetase (n-C14:0) (EC 2.7.7.41), encoded by BN6689_RS07490.
- CDP-1,2-ditetradecanoylglycerol + Glycerol 3-phosphate => CMP + H+ + Phosphatidylglycerophosphate (ditetradecanoyl, n-C14:0) in the cytosol. Phosphatidylglycerol synthase (n-C14:0) (EC 2.7.8.5), encoded by BN6689_RS08075.
- CDP-1,2-ditetradecanoylglycerol + L-serine => CMP + H+ + phosphatidylserine (ditetradecanoyl, n-C14:0) in the cytosol. Phosphatidylserine syntase (n-C14:0) (EC 2.7.8.8), encoded by BN6689_RS15545.
- H+ + phosphatidylserine (ditetradecanoyl, n-C14:0) => CO2 + phosphatidylethanolamine (ditetradecanoyl, n-C14:0) in the cytosol. Phosphatidylserine decarboxylase (n-C14:0) (EC 4.1.1.65), encoded by BN6689_RS15540.
- 1-octadec-11-enoyl-sn-glycerol 3-phosphate + cis-octadec-11-enoyl-[acyl-carrier protein] (n-C18:1) => acyl carrier protein + 1,2-dioctadec-11-enoyl-sn-glycerol 3-phosphate in the cytosol. 1-octadec-7-enoyl-sn-glycerol 3-phosphate O-acyltransferase (n-C18:1) (EC 2.3.1.51), encoded by BN6689_RS00385 or BN6689_RS02175.
- CTP + H+ + 1,2-dioctadec-11-enoyl-sn-glycerol 3-phosphate => CDP-1,2-dioctadec-11-enoylglycerol + Diphosphate in the cytosol. CDP-diacylglycerol synthetase (n-C18:1) (EC 2.7.7.41), encoded by BN6689_RS07490.
- CDP-1,2-dioctadec-11-enoylglycerol + Glycerol 3-phosphate => CMP + H+ + Phosphatidylglycerophosphate (dioctadec-11-enoyl, n-C18:1) in the cytosol. Phosphatidylglycerol synthase (n-C18:1) (EC 2.7.8.5), encoded by BN6689_RS08075.
- CDP-1,2-dioctadec-11-enoylglycerol + L-serine => CMP + H+ + phosphatidylserine (dioctadec-11-enoyl, n-C18:1) in the cytosol. Phosphatidylserine syntase (n-C18:1) (EC 2.7.8.8), encoded by BN6689_RS15545.
- H+ + phosphatidylserine (dioctadec-11-enoyl, n-C18:1) => CO2 + phosphatidylethanolamine (dioctadec-11-enoyl, n-C18:1) in the cytosol. Phosphatidylserine decarboxylase (n-C18:1) (EC 4.1.1.65), encoded by BN6689_RS15540.
- 1,2-Diacyl-sn-glycerol (didodecanoyl, n-C12:0) + ATP => ADP + H+ + 1,2-didodecanoyl-sn-glycerol 3-phosphate in the cytosol. diacylglycerol kinase (n-C12:0) (EC 2.7.1.107), encoded by BN6689_RS19970.
- CTP + H+ + 1,2-didodecanoyl-sn-glycerol 3-phosphate => CDP-1,2-didodecanoylglycerol + Diphosphate in the cytosol. CDP-diacylglycerol synthetase (n-C12:0) (EC 2.7.7.41), encoded by BN6689_RS07490.
- CDP-1,2-didodecanoylglycerol + Glycerol 3-phosphate => CMP + H+ + Phosphatidylglycerophosphate (didodecanoyl, n-C12:0) in the cytosol. Phosphatidylglycerol synthase (n-C12:0) (EC 2.7.8.5), encoded by BN6689_RS08075.
- CDP-1,2-didodecanoylglycerol + L-serine => CMP + H+ + phosphatidylserine (didodecanoyl, n-C12:0) in the cytosol. Phosphatidylserine syntase (n-C12:0) (EC 2.7.8.8), encoded by BN6689_RS15545.
- H+ + phosphatidylserine (didodecanoyl, n-C12:0) => CO2 + phosphatidylethanolamine (didodecanoyl, n-C12:0) in the cytosol. Phosphatidylserine decarboxylase (n-C12:0) (EC 4.1.1.65), encoded by BN6689_RS15540.
- 1,2-Diacyl-sn-glycerol (ditetradecanoyl, n-C14:0) + ATP => ADP + H+ + 1,2-ditetradecanoyl-sn-glycerol 3-phosphate in the cytosol. diacylglycerol kinase (n-C14:0) (EC 2.7.1.107), encoded by BN6689_RS19970.
- 1,2-Diacyl-sn-glycerol (ditetradec-7-enoyl, n-C14:1) + ATP => ADP + H+ + 1,2-ditetradec-7-enoyl-sn-glycerol 3-phosphate in the cytosol. diacylglycerol kinase (n-C14:1) (EC 2.7.1.107), encoded by BN6689_RS19970.
- CTP + H+ + 1,2-ditetradec-7-enoyl-sn-glycerol 3-phosphate => CDP-1,2-ditetradec-7-enoylglycerol + Diphosphate in the cytosol. CDP-diacylglycerol synthetase (n-C14:1) (EC 2.7.7.41), encoded by BN6689_RS07490.
- CDP-1,2-ditetradec-7-enoylglycerol + Glycerol 3-phosphate => CMP + H+ + Phosphatidylglycerophosphate (ditetradec-7-enoyl, n-C14:1) in the cytosol. Phosphatidylglycerol synthase (n-C14:1) (EC 2.7.8.5), encoded by BN6689_RS08075.
- CDP-1,2-ditetradec-7-enoylglycerol + L-serine => CMP + H+ + phosphatidylserine (ditetradec-7-enoyl, n-C14:1) in the cytosol. Phosphatidylserine syntase (n-C14:1) (EC 2.7.8.8), encoded by BN6689_RS15545.
- H+ + phosphatidylserine (ditetradec-7-enoyl, n-C14:1) => CO2 + phosphatidylethanolamine (ditetradec-7-enoyl, n-C14:1) in the cytosol. Phosphatidylserine decarboxylase (n-C14:1) (EC 4.1.1.65), encoded by BN6689_RS15540.
- 1,2-Diacyl-sn-glycerol (dihexadecanoyl, n-C16:0) + ATP => ADP + H+ + 1,2-dihexadecanoyl-sn-glycerol 3-phosphate in the cytosol. diacylglycerol kinase (n-C16:0) (EC 2.7.1.107), encoded by BN6689_RS19970.
- CTP + H+ + 1,2-dihexadecanoyl-sn-glycerol 3-phosphate => CDP-1,2-dihexadecanoylglycerol + Diphosphate in the cytosol. CDP-diacylglycerol synthetase (n-C16:0) (EC 2.7.7.41), encoded by BN6689_RS07490.
- CDP-1,2-dihexadecanoylglycerol + Glycerol 3-phosphate => CMP + H+ + Phosphatidylglycerophosphate (dihexadecanoyl, n-C16:0) in the cytosol. Phosphatidylglycerol synthase (n-C16:0) (EC 2.7.8.5), encoded by BN6689_RS08075.
- CDP-1,2-dihexadecanoylglycerol + L-serine => CMP + H+ + phosphatidylserine (dihexadecanoyl, n-C16:0) in the cytosol. Phosphatidylserine syntase (n-C16:0) (EC 2.7.8.8), encoded by BN6689_RS15545.
- H+ + phosphatidylserine (dihexadecanoyl, n-C16:0) => CO2 + phosphatidylethanolamine (dihexadecanoyl, n-C16:0) in the cytosol. Phosphatidylserine decarboxylase (n-C16:0) (EC 4.1.1.65), encoded by BN6689_RS15540.
- 1,2-Diacyl-sn-glycerol (dihexadec-9-enoyl, n-C16:1) + ATP => ADP + H+ + 1,2-dihexadec-9-enoyl-sn-glycerol 3-phosphate in the cytosol. diacylglycerol kinase (n-C16:1) (EC 2.7.1.107), encoded by BN6689_RS19970.
- CTP + H+ + 1,2-dihexadec-9-enoyl-sn-glycerol 3-phosphate => CDP-1,2-dihexadec-9-enoylglycerol + Diphosphate in the cytosol. CDP-diacylglycerol synthetase (n-C16:1) (EC 2.7.7.41), encoded by BN6689_RS07490.
- CDP-1,2-dihexadec-9-enoylglycerol + Glycerol 3-phosphate => CMP + H+ + Phosphatidylglycerophosphate (dihexadec-9-enoyl, n-C16:1) in the cytosol. Phosphatidylglycerol synthase (n-C16:1) (EC 2.7.8.5), encoded by BN6689_RS08075.
- CDP-1,2-dihexadec-9-enoylglycerol + L-serine => CMP + H+ + phosphatidylserine (dihexadec-9-enoyl, n-C16:1) in the cytosol. Phosphatidylserine syntase (n-C16:1) (EC 2.7.8.8), encoded by BN6689_RS15545.
- H+ + phosphatidylserine (dihexadec-9-enoyl, n-C16:1) => CO2 + phosphatidylethanolamine (dihexadec-9enoyl, n-C16:1) in the cytosol. Phosphatidylserine decarboxylase (n-C16:1) (EC 4.1.1.65), encoded by BN6689_RS15540.
- 1,2-Diacyl-sn-glycerol (dioctadecanoyl, n-C18:0) + ATP => ADP + H+ + 1,2-dioctadecanoyl-sn-glycerol 3-phosphate in the cytosol. diacylglycerol kinase (n-C18:0) (EC 2.7.1.107), encoded by BN6689_RS19970.
- CTP + H+ + 1,2-dioctadecanoyl-sn-glycerol 3-phosphate => CDP-1,2-dioctadecanoylglycerol + Diphosphate in the cytosol. CDP-diacylglycerol synthetase (n-C18:0) (EC 2.7.7.41), encoded by BN6689_RS07490.
- CDP-1,2-dioctadecanoylglycerol + Glycerol 3-phosphate => CMP + H+ + Phosphatidylglycerophosphate (dioctadecanoyl, n-C18:0) in the cytosol. Phosphatidylglycerol synthase (n-C18:0) (EC 2.7.8.5), encoded by BN6689_RS08075.
- H2O + Phosphatidylglycerophosphate (dioctadecanoyl, n-C18:0) => Phosphatidylglycerol (dioctadecanoyl, n-C18:0) + phosphate in the cytosol. phosphatidylglycerol phosphate phosphatase (n-C18:0) (EC 3.1.3.27), no gene assigned.
- 2 Phosphatidylglycerol (dioctadecanoyl, n-C18:0) <=> cardiolipin (tetraoctadecanoyl, n-C18:0) + Glycerol in the cytosol. stearoyl-cardiolipin synthase (EC 2.7.8.-), no gene assigned.
- Glycerol + NAD+ => glycerone + H+ + NADH in the cytosol. Glycerol dehydrogenase (EC 1.1.1.6), encoded by BN6689_RS13875.
- ATP + glycerone => ADP + Dihydroxyacetone phosphate + H+ in the cytosol. dihydroxyacetone kinase (EC 2.7.1.29), encoded by (BN6689_RS16985 or BN6689_RS17970 or BN6689_RS17350) or (BN6689_RS16760 or BN6689_RS17355 or BN6689_RS17180 or BN6689_RS16990 or BN6689_RS17975).
- Glycerol 3-phosphate + NAD+ <=> Dihydroxyacetone phosphate + H+ + NADH in the cytosol. Glycerol-3-Phosphate Dehydrogenase (NAD) (EC 1.1.1.94), encoded by BN6689_RS07900.
- ATP + Glycerol => ADP + Glycerol 3-phosphate + H+ in the cytosol. Glycerol Kinase (EC 2.7.1.30), encoded by BN6689_RS16875 or BN6689_RS10350 or BN6689_RS15775 or BN6689_RS17675.
- Dodecanoyl-ACP (n-C12:0ACP) + Glycerol 3-phosphate => 1-acyl-sn-glycerol 3-phosphate(2-) + acyl carrier protein in the cytosol. glycerol-3-phosphate acyltransferase (C12:0) (EC 2.3.1.15), encoded by BN6689_RS09075 or BN6689_RS16050.
- 1-acyl-sn-glycerol 3-phosphate(2-) + H2O => laurate + Glycerol 3-phosphate + H+ in the cytosol. Lysophospholipase L1 (2-acylglycerophosphotidate, n-C12:0) (EC 3.1.1.5), encoded by BN6689_RS00735.
- Glycerol 3-phosphate + cis-tetradec-7-enoyl-[acyl-carrier protein] (n-C14:1) => 1-tetradec-7-enoyl-sn-glycerol 3-phosphate + acyl carrier protein in the cytosol. glycerol-3-phosphate acyltransferase (C14:1) (EC 2.3.1.15), encoded by BN6689_RS16050 or BN6689_RS09075.
- 1-tetradec-7-enoyl-sn-glycerol 3-phosphate + H2O => Glycerol 3-phosphate + H+ + tetradecenoate (n-C14:1) in the cytosol. Lysophospholipase L1 (2-acylglycerophosphotidate, n-C14:1) (EC 3.1.1.5), encoded by BN6689_RS00735.
- Glycerol 3-phosphate + Palmitoyl-ACP (n-C16:0ACP) => 1-hexadecanoyl-sn-glycerol 3-phosphate + acyl carrier protein in the cytosol. glycerol-3-phosphate acyltransferase (C16:0) (EC 2.3.1.15), encoded by BN6689_RS09075 or BN6689_RS16050.
- 1-hexadecanoyl-sn-glycerol 3-phosphate + H2O => Glycerol 3-phosphate + H+ + Hexadecanoate (n-C16:0) in the cytosol. Lysophospholipase L1 (2-acylglycerophosphotidate, n-C16:0) (EC 3.1.1.5), encoded by BN6689_RS00735.
- CTP + Glycerol 3-phosphate + H+ => CDPglycerol + Diphosphate in the cytosol. glycerol-3-phosphate cytidylyltransferase (EC 2.7.7.39), no gene assigned.
- Glycerol 3-phosphate + NADP+ => Dihydroxyacetone phosphate + H+ + NADPH in the cytosol. glycerol-3-phosphate dehydrogenase (NADP) (EC 1.1.1.94), encoded by BN6689_RS07900.
- CDP-1,2-dianteisopentadecanoylglycerol (12-methyl-tetradecanoyl, anteiso-C15) + Glycerol 3-phosphate => CMP + H+ + Phosphatidylglycerophosphate (12-methyl-tetradecanoyl, anteiso-C15) in the cytosol. anteisopentadecanoyl-CDPdiacylglycerolsn-glycerol-3-phosphate 3-phosphatidyltransferase (EC 2.7.8.5), encoded by BN6689_RS08075.
- CDP-1,2-dianteisoheptadecanoylglycerol (14-methyl-hexadecanoyl, anteiso-C17) + Glycerol 3-phosphate => CMP + H+ + Phosphatidylglycerophosphate (14-methyl-hexadecanoyl, anteiso-C17) in the cytosol. anteisoheptadecanoyl-CDPdiacylglycerolsn-glycerol-3-phosphate 3-phosphatidyltransferase (EC 2.7.8.5), encoded by BN6689_RS08075.
- CDP-1,2-diisotetradecanoylglycerol (12-methyl-tridecanoyl, iso-C14) + Glycerol 3-phosphate => CMP + H+ + Phosphatidylglycerophosphate (12-methyltridecanoyl, iso-C14) in the cytosol. isotetradecanoyl-CDPdiacylglycerolsn-glycerol-3-phosphate 3-phosphatidyltransferase (EC 2.7.8.5), encoded by BN6689_RS08075.
- CDP-1,2-diisopentadecanoylglycerol (13-methyl-tetradecanoyl, iso-C15) + Glycerol 3-phosphate => CMP + H+ + Phosphatidylglycerophosphate (13-methyltetradecanoyl, iso-C15) in the cytosol. isopentadecanoyl-CDPdiacylglycerolsn-glycerol-3-phosphate 3-phosphatidyltransferase (EC 2.7.8.5), encoded by BN6689_RS08075.
- CDP-1,2-diisohexadecanoylglycerol (14-methyl-pentadecanoyl, iso-C16) + Glycerol 3-phosphate => CMP + H+ + Phosphatidylglycerophosphate (14-methylpentadecanoyl, iso-C16) in the cytosol. isohexadecanoyl-CDPdiacylglycerolsn-glycerol-3-phosphate 3-phosphatidyltransferase (EC 2.7.8.5), encoded by BN6689_RS08075.
- CDP-1,2-diisoheptadecanoylglycerol (15-methyl-hexadecanoyl, iso-C17) + Glycerol 3-phosphate => CMP + H+ + Phosphatidylglycerophosphate (15-methyl-hexadecanoyl, iso-C17) in the cytosol. isoheptadecanoyl-CDPdiacylglycerolsn-glycerol-3-phosphate 3-phosphatidyltransferase (EC 2.7.8.5), encoded by BN6689_RS08075.
- CDP-1,2-dioctadecanoylglycerol + L-serine => CMP + H+ + phosphatidylserine (dioctadecanoyl, n-C18:0) in the cytosol. Phosphatidylserine syntase (n-C18:0) (EC 2.7.8.8), encoded by BN6689_RS15545.
- H+ + phosphatidylserine (dioctadecanoyl, n-C18:0) => CO2 + phosphatidylethanolamine (dioctadecanoyl, n-C18:0) in the cytosol. Phosphatidylserine decarboxylase (n-C18:0) (EC 4.1.1.65), encoded by BN6689_RS15540.
- 1,2-Diacyl-sn-glycerol (dioctadec-11-enoyl, n-C18:1) + ATP => ADP + H+ + 1,2-dioctadec-11-enoyl-sn-glycerol 3-phosphate in the cytosol. diacylglycerol kinase (n-C18:1) (EC 2.7.1.107), encoded by BN6689_RS19970.
- sn-Glycero-3-phosphocholine + H2O => Choline + Glycerol 3-phosphate + H+ in the cytosol. Glycerophosphodiester Phosphodiesterase (Glycerophosphocholine) (EC 3.1.4.2, 3.1.4.46), encoded by BN6689_RS03505.
- Glycerophosphoserine + H2O => Glycerol 3-phosphate + H+ + L-serine in the cytosol. Glycerophosphodiester phosphodiesterase (Glycerophosphoserine) (EC 3.1.4.46), encoded by BN6689_RS03505.
- CDP-1,2-dianteisopentadecanoylglycerol (12-methyl-tetradecanoyl, anteiso-C15) + L-serine => CMP + H+ + Phosphatidylserine (12-methyl-tetradecanoyl, anteiso-C15) in the cytosol. anteisopentadecanoyl-CDPdiacylglycerol-serine O-phosphatidyltransferase (EC 2.7.8.8), encoded by BN6689_RS15545.
- H+ + Phosphatidylserine (12-methyl-tetradecanoyl, anteiso-C15) => CO2 + Phosphatidylethanolamine (12-methyl-tetradecanoyl, anteiso-C15) in the cytosol. anteisopentadecanoyl-phosphatidylserine decarboxylase (EC 4.1.1.65), encoded by BN6689_RS15540.
- CDP-1,2-dianteisoheptadecanoylglycerol (14-methyl-hexadecanoyl, anteiso-C17) + L-serine => CMP + H+ + Phosphatidylserine (14-methyl-hexadecanoyl, anteiso-C17) in the cytosol. anteisoheptadecanoyl-CDPdiacylglycerol-serine O-phosphatidyltransferase (EC 2.7.8.8), encoded by BN6689_RS15545.
- H+ + Phosphatidylserine (14-methyl-hexadecanoyl, anteiso-C17) => CO2 + Phosphatidylethanolamine (14-methyl-hexadecanoyl, anteiso-C17) in the cytosol. anteisoheptadecanoyl-phosphatidylserine decarboxylase (EC 4.1.1.65), encoded by BN6689_RS15540.
- CDP-1,2-diisotetradecanoylglycerol (12-methyl-tridecanoyl, iso-C14) + L-serine => CMP + H+ + Phosphatidylserine (12-methyl-tridecanoyl, iso-C14) in the cytosol. isotetradecanoyl-CDPdiacylglycerol-serine O-phosphatidyltransferase (EC 2.7.8.8), encoded by BN6689_RS15545.
- H+ + Phosphatidylserine (12-methyl-tridecanoyl, iso-C14) => CO2 + Phosphatidylethanolamine (12-methyl-tridecanoyl, iso-C14) in the cytosol. isotetradecanoyl-phosphatidylserine decarboxylase (EC 4.1.1.65), encoded by BN6689_RS15540.
- CDP-1,2-diisopentadecanoylglycerol (13-methyl-tetradecanoyl, iso-C15) + L-serine => CMP + H+ + Phosphatidylserine (13-methyl-tetradecanoyl, iso-C15) in the cytosol. isopentadecanoyl-CDPdiacylglycerol-serine O-phosphatidyltransferase (EC 2.7.8.8), encoded by BN6689_RS15545.
- H+ + Phosphatidylserine (13-methyl-tetradecanoyl, iso-C15) => CO2 + Phosphatidylethanolamine (13-methyl-tetradecanoyl, iso-C15) in the cytosol. isopentadecanoyl-phosphatidylserine decarboxylase (EC 4.1.1.65), encoded by BN6689_RS15540.
- CDP-1,2-diisohexadecanoylglycerol (14-methyl-pentadecanoyl, iso-C16) + L-serine => CMP + H+ + Phosphatidylserine (14-methyl-pentadecanoyl, iso-C16) in the cytosol. isohexadecanoyl-CDPdiacylglycerol-serine O-phosphatidyltransferase (EC 2.7.8.8), encoded by BN6689_RS15545.
- H+ + Phosphatidylserine (14-methyl-pentadecanoyl, iso-C16) => CO2 + Phosphatidylethanolamine (14-methyl-pentadecanoyl, iso-C16) in the cytosol. isohexadecanoyl-phosphatidylserine decarboxylase (EC 4.1.1.65), encoded by BN6689_RS15540.
- CDP-1,2-diisoheptadecanoylglycerol (15-methyl-hexadecanoyl, iso-C17) + L-serine => CMP + H+ + Phosphatidylserine (15-methyl-hexadecanoyl, iso-C17) in the cytosol. isoheptadecanoyl-CDPdiacylglycerol-serine O-phosphatidyltransferase (EC 2.7.8.8), encoded by BN6689_RS15545.
- H+ + Phosphatidylserine (15-methyl-hexadecanoyl, iso-C17) => CO2 + Phosphatidylethanolamine (15-methyl-hexadecanoyl, iso-C17) in the cytosol. isoheptadecanoyl-phosphatidylserine decarboxylase (EC 4.1.1.65), encoded by BN6689_RS15540.
- 1,2-Dianteisoheptadecanoyl-sn-glycerol + ATP => ADP + H+ + 1,2-dianteisoheptadecanoyl-sn-glycerol 3-phosphate (14-methyl-hexadecanoyl, anteiso-C17) in the cytosol. anteisoheptadecanoyl-Diacylglycerol kinase (EC 2.7.1.107), encoded by BN6689_RS19970.
- CTP + H+ + 1,2-dianteisoheptadecanoyl-sn-glycerol 3-phosphate (14-methyl-hexadecanoyl, anteiso-C17) => CDP-1,2-dianteisoheptadecanoylglycerol (14-methyl-hexadecanoyl, anteiso-C17) + Diphosphate in the cytosol. anteisoheptadecanoyl-phosphatidate cytidylyltransferase (EC 2.7.7.41), encoded by BN6689_RS07490.
- 1,2-Dianteisopentadecanoyl-sn-glycerol + ATP => ADP + H+ + 1,2-dianteisopentadecanoyl-sn-glycerol 3-phosphate (12-methyl-tetradecanoyl, anteiso-C15) in the cytosol. anteisopentadecanoyl-Diacylglycerol kinase (EC 2.7.1.107), encoded by BN6689_RS19970.
- CTP + H+ + 1,2-dianteisopentadecanoyl-sn-glycerol 3-phosphate (12-methyl-tetradecanoyl, anteiso-C15) => CDP-1,2-dianteisopentadecanoylglycerol (12-methyl-tetradecanoyl, anteiso-C15) + Diphosphate in the cytosol. anteisopentadecanoyl-phosphatidate cytidylyltransferase (EC 2.7.7.41), encoded by BN6689_RS07490.
- 1,2-Diisoheptadecanoyl-sn-glycerol + ATP => ADP + H+ + 1,2-diisoheptadecanoyl-sn-glycerol 3-phosphate (15-methyl-hexadecanoyl, iso-C17) in the cytosol. isoheptadecanoyl-Diacylglycerol kinase (EC 2.7.1.107), encoded by BN6689_RS19970.
- CTP + H+ + 1,2-diisoheptadecanoyl-sn-glycerol 3-phosphate (15-methyl-hexadecanoyl, iso-C17) => CDP-1,2-diisoheptadecanoylglycerol (15-methyl-hexadecanoyl, iso-C17) + Diphosphate in the cytosol. isoheptadecanoyl-phosphatidate cytidylyltransferase (EC 2.7.7.41), encoded by BN6689_RS07490.
- 1,2-Diisohexadecanoyl-sn-glycerol + ATP => ADP + H+ + 1,2-diisohexadecanoyl-sn-glycerol 3-phosphate (14-methyl-pentadecanoyl, iso-C16) in the cytosol. isohexadecanoyl-Diacylglycerol kinase (EC 2.7.1.107), encoded by BN6689_RS19970.
- CTP + H+ + 1,2-diisohexadecanoyl-sn-glycerol 3-phosphate (14-methyl-pentadecanoyl, iso-C16) => CDP-1,2-diisohexadecanoylglycerol (14-methyl-pentadecanoyl, iso-C16) + Diphosphate in the cytosol. isohexadecanoyl-phosphatidate cytidylyltransferase (EC 2.7.7.41), encoded by BN6689_RS07490.
- 1,2-Diisopentadecanoyl-sn-glycerol + ATP => ADP + H+ + 1,2-diisopentadecanoyl-sn-glycerol 3-phosphate (13-methyl-tetradecanoyl, iso-C15) in the cytosol. isopentadecanoyl-Diacylglycerol kinase (EC 2.7.1.107), encoded by BN6689_RS19970.
- CTP + H+ + 1,2-diisopentadecanoyl-sn-glycerol 3-phosphate (13-methyl-tetradecanoyl, iso-C15) => CDP-1,2-diisopentadecanoylglycerol (13-methyl-tetradecanoyl, iso-C15) + Diphosphate in the cytosol. isopentadecanoyl-phosphatidate cytidylyltransferase (EC 2.7.7.41), encoded by BN6689_RS07490.
- 1,2-Diisotetradecanoyl-sn-glycerol + ATP => ADP + H+ + 1,2-diisotetradecanoyl-sn-glycerol 3-phosphate (12-methyl-tridecanoyl, iso-C14) in the cytosol. isotetradecanoyl-Diacylglycerol kinase (EC 2.7.1.107), encoded by BN6689_RS19970.
- CTP + H+ + 1,2-diisotetradecanoyl-sn-glycerol 3-phosphate (12-methyl-tridecanoyl, iso-C14) => CDP-1,2-diisotetradecanoylglycerol (12-methyl-tridecanoyl, iso-C14) + Diphosphate in the cytosol. isotetradecanoyl-phosphatidate cytidylyltransferase (EC 2.7.7.41), encoded by BN6689_RS07490.
- 1-tetradecanoyl-sn-glycerol 3-phosphate + H2O => Glycerol 3-phosphate + H+ + tetradecanoate (n-C14:0) in the cytosol. Lysophospholipase L1 (2-acylglycerophosphotidate, n-C14:0) (EC 3.1.1.5), encoded by BN6689_RS00735.
- 1-hexadec-9-enoyl-sn-glycerol 3-phosphate + H2O => Glycerol 3-phosphate + H+ + Hexadecenoate (n-C16:1) in the cytosol. Lysophospholipase L1 (2-acylglycerophosphotidate, n-C16:1) (EC 3.1.1.5), encoded by BN6689_RS00735.
- 1-octadecanoyl-sn-glycerol 3-phosphate + H2O => Glycerol 3-phosphate + H+ + octadecanoate (n-C18:0) in the cytosol. Lysophospholipase L1 (2-acylglycerophosphotidate, n-C18:0) (EC 3.1.1.5), encoded by BN6689_RS00735.
- 1-octadec-11-enoyl-sn-glycerol 3-phosphate + H2O => Glycerol 3-phosphate + H+ + octadecenoate (n-C18:1) in the cytosol. Lysophospholipase L1 (2-acylglycerophosphotidate, n-C18:1) (EC 3.1.1.5), encoded by BN6689_RS00735.
- 1-Acyl-sn-glycero-3-phosphoethanolamine (n-C12:0) + H2O => laurate + sn-Glycero-3-phosphoethanolamine + H+ in the cytosol. Lysophospholipase L1 (2-acylglycerophosphoethanolamine, n-C12:0) (EC 3.1.1.5), encoded by BN6689_RS00735.
- sn-Glycero-3-phosphoethanolamine + H2O => Ethanolamine + Glycerol 3-phosphate + H+ in the cytosol. Glycerophosphodiester phosphodiesterase (Glycerophosphoethanolamine) (EC 3.1.4.46), encoded by BN6689_RS03505.
- 1-Acyl-sn-glycero-3-phosphoethanolamine (n-C14:0) + H2O => sn-Glycero-3-phosphoethanolamine + H+ + tetradecanoate (n-C14:0) in the cytosol. Lysophospholipase L1 (2-acylglycerophosphoethanolamine, n-C14:0) (EC 3.1.1.5), encoded by BN6689_RS00735.
- 1-Acyl-sn-glycero-3-phosphoethanolamine (n-C14:1) + H2O => sn-Glycero-3-phosphoethanolamine + H+ + tetradecenoate (n-C14:1) in the cytosol. Lysophospholipase L1 (2-acylglycerophosphoethanolamine, n-C14:1) (EC 3.1.1.5), encoded by BN6689_RS00735.
- 1-Acyl-sn-glycero-3-phosphoethanolamine (n-C16:0) + H2O => sn-Glycero-3-phosphoethanolamine + H+ + Hexadecanoate (n-C16:0) in the cytosol. Lysophospholipase L1 (2-acylglycerophosphoethanolamine, n-C16:0) (EC 3.1.1.5), encoded by BN6689_RS00735.
- 1-Acyl-sn-glycero-3-phosphoethanolamine (n-C16:1) + H2O => sn-Glycero-3-phosphoethanolamine + H+ + Hexadecenoate (n-C16:1) in the cytosol. Lysophospholipase L1 (2-acylglycerophosphoethanolamine, n-C16:1) (EC 3.1.1.5), encoded by BN6689_RS00735.
- 1-Acyl-sn-glycero-3-phosphoethanolamine (n-C18:0) + H2O => sn-Glycero-3-phosphoethanolamine + H+ + octadecanoate (n-C18:0) in the cytosol. Lysophospholipase L1 (2-acylglycerophosphoethanolamine, n-C18:0) (EC 3.1.1.5), encoded by BN6689_RS00735.
- 1-Acyl-sn-glycero-3-phosphoethanolamine (n-C18:1) + H2O => sn-Glycero-3-phosphoethanolamine + H+ + octadecenoate (n-C18:1) in the cytosol. Lysophospholipase L1 (2-acylglycerophosphoethanolamine, n-C18:1) (EC 3.1.1.5), encoded by BN6689_RS00735.
- 1-Acyl-sn-glycero-3-phosphoglycerol (n-C12:0) + H2O => laurate + Glycerophosphoglycerol + H+ in the cytosol. Lysophospholipase L1 (2-acylglycerophosphoglycerol, n-C12:0) (EC 3.1.1.5), encoded by BN6689_RS00735.
- Glycerophosphoglycerol + H2O => Glycerol 3-phosphate + Glycerol + H+ in the cytosol. Glycerophosphodiester phosphodiesterase (Glycerophosphoglycerol) (EC 3.1.4.46), encoded by BN6689_RS03505.
- 1-Acyl-sn-glycero-3-phosphoglycerol (n-C14:0) + H2O => Glycerophosphoglycerol + H+ + tetradecanoate (n-C14:0) in the cytosol. Lysophospholipase L1 (2-acylglycerophosphoglycerol, n-C14:0) (EC 3.1.1.5), encoded by BN6689_RS00735.
- 1-Acyl-sn-glycero-3-phosphoglycerol (n-C14:1) + H2O => Glycerophosphoglycerol + H+ + tetradecenoate (n-C14:1) in the cytosol. Lysophospholipase L1 (2-acylglycerophosphoglycerol, n-C14:1) (EC 3.1.1.5), encoded by BN6689_RS00735.
- 1-Acyl-sn-glycero-3-phosphoglycerol (n-C16:0) + H2O => Glycerophosphoglycerol + H+ + Hexadecanoate (n-C16:0) in the cytosol. Lysophospholipase L1 (2-acylglycerophosphoglycerol, n-C16:0) (EC 3.1.1.5), encoded by BN6689_RS00735.
- 1-Acyl-sn-glycero-3-phosphoglycerol (n-C16:1) + H2O => Glycerophosphoglycerol + H+ + Hexadecenoate (n-C16:1) in the cytosol. Lysophospholipase L1 (2-acylglycerophosphoglycerol, n-C16:1) (EC 3.1.1.5), encoded by BN6689_RS00735.
- 1-Acyl-sn-glycero-3-phosphoglycerol (n-C18:0) + H2O => Glycerophosphoglycerol + H+ + octadecanoate (n-C18:0) in the cytosol. Lysophospholipase L1 (2-acylglycerophosphoglycerol, n-C18:0) (EC 3.1.1.5), encoded by BN6689_RS00735.
- 1-Acyl-sn-glycero-3-phosphoglycerol (n-C18:1) + H2O => Glycerophosphoglycerol + H+ + octadecenoate (n-C18:1) in the cytosol. Lysophospholipase L1 (2-acylglycerophosphoglycerol, n-C18:1) (EC 3.1.1.5), encoded by BN6689_RS00735.
- 2-dodecanoyl-sn-glycerol 3-phosphate + H2O => laurate + Glycerol 3-phosphate + 2 H+ in the cytosol. Lysophospholipase L2 (2-acylglycerophosphotidate, n-C12:0) (EC 3.1.1.5), encoded by BN6689_RS00735.
- 2-tetradecanoyl-sn-glycerol 3-phosphate + H2O => Glycerol 3-phosphate + 2 H+ + tetradecanoate (n-C14:0) in the cytosol. Lysophospholipase L2 (2-acylglycerophosphotidate, n-C14:0) (EC 3.1.1.5), encoded by BN6689_RS00735.
- 2-tetradec-7-enoyl-sn-glycerol 3-phosphate + H2O => Glycerol 3-phosphate + 2 H+ + tetradecenoate (n-C14:1) in the cytosol. Lysophospholipase L2 (2-acylglycerophosphotidate, n-C14:1) (EC 3.1.1.5), encoded by BN6689_RS00735.
- 2-hexadecanoyl-sn-glycerol 3-phosphate + H2O => Glycerol 3-phosphate + 2 H+ + Hexadecanoate (n-C16:0) in the cytosol. Lysophospholipase L2 (2-acylglycerophosphotidate, n-C16:0) (EC 3.1.1.5), encoded by BN6689_RS00735.
- 2-hexadec-9-enoyl-sn-glycerol 3-phosphate + H2O => Glycerol 3-phosphate + 2 H+ + Hexadecenoate (n-C16:1) in the cytosol. Lysophospholipase L2 (2-acylglycerophosphotidate, n-C16:1) (EC 3.1.1.5), encoded by BN6689_RS00735.
- 2-octadecanoyl-sn-glycerol 3-phosphate + H2O => Glycerol 3-phosphate + 2 H+ + octadecanoate (n-C18:0) in the cytosol. Lysophospholipase L2 (2-acylglycerophosphotidate, n-C18:0) (EC 3.1.1.5), encoded by BN6689_RS00735.
- 2-octadec-11-enoyl-sn-glycerol 3-phosphate + H2O => Glycerol 3-phosphate + 2 H+ + octadecenoate (n-C18:1) in the cytosol. Lysophospholipase L2 (2-acylglycerophosphotidate, n-C18:1) (EC 3.1.1.5), encoded by BN6689_RS00735.
- 2-Acyl-sn-glycero-3-phosphoethanolamine (n-C12:0) + H2O => laurate + sn-Glycero-3-phosphoethanolamine + H+ in the cytosol. Lysophospholipase L2 (2-acylglycerophosphoethanolamine, n-C12:0) (EC 3.1.1.5), encoded by BN6689_RS00735.
- 2-Acyl-sn-glycero-3-phosphoethanolamine (n-C14:0) + H2O => sn-Glycero-3-phosphoethanolamine + H+ + tetradecanoate (n-C14:0) in the cytosol. Lysophospholipase L2 (2-acylglycerophosphoethanolamine, n-C14:0) (EC 3.1.1.5), encoded by BN6689_RS00735.
- 2-Acyl-sn-glycero-3-phosphoethanolamine (n-C14:1) + H2O => sn-Glycero-3-phosphoethanolamine + H+ + tetradecenoate (n-C14:1) in the cytosol. Lysophospholipase L2 (2-acylglycerophosphoethanolamine, n-C14:1) (EC 3.1.1.5), encoded by BN6689_RS00735.
- 2-Acyl-sn-glycero-3-phosphoethanolamine (n-C16:0) + H2O => sn-Glycero-3-phosphoethanolamine + H+ + Hexadecanoate (n-C16:0) in the cytosol. Lysophospholipase L2 (2-acylglycerophosphoethanolamine, n-C16:0) (EC 3.1.1.5), encoded by BN6689_RS00735.
- 2-Acyl-sn-glycero-3-phosphoethanolamine (n-C16:1) + H2O => sn-Glycero-3-phosphoethanolamine + H+ + Hexadecenoate (n-C16:1) in the cytosol. Lysophospholipase L2 (2-acylglycerophosphoethanolamine, n-C16:1) (EC 3.1.1.5), encoded by BN6689_RS00735.
- 2-Acyl-sn-glycero-3-phosphoethanolamine (n-C18:0) + H2O => sn-Glycero-3-phosphoethanolamine + H+ + octadecanoate (n-C18:0) in the cytosol. Lysophospholipase L2 (2-acylglycerophosphoethanolamine, n-C18:0) (EC 3.1.1.5), encoded by BN6689_RS00735.
- 2-Acyl-sn-glycero-3-phosphoethanolamine (n-C18:1) + H2O => sn-Glycero-3-phosphoethanolamine + H+ + octadecenoate (n-C18:1) in the cytosol. Lysophospholipase L2 (2-acylglycerophosphoethanolamine, n-C18:1) (EC 3.1.1.5), encoded by BN6689_RS00735.
- 2-Acyl-sn-glycero-3-phosphoglycerol (n-C12:0) + H2O => laurate + Glycerophosphoglycerol + H+ in the cytosol. Lysophospholipase L2 (2-acylglycerophosphoglycerol, n-C12:0) (EC 3.1.1.5), encoded by BN6689_RS00735.
- 2-Acyl-sn-glycero-3-phosphoglycerol (n-C14:0) + H2O => Glycerophosphoglycerol + H+ + tetradecanoate (n-C14:0) in the cytosol. Lysophospholipase L2 (2-acylglycerophosphoglycerol, n-C14:0) (EC 3.1.1.5), encoded by BN6689_RS00735.
- 2-Acyl-sn-glycero-3-phosphoglycerol (n-C14:1) + H2O => Glycerophosphoglycerol + H+ + tetradecenoate (n-C14:1) in the cytosol. Lysophospholipase L2 (2-acylglycerophosphoglycerol, n-C14:1) (EC 3.1.1.5), encoded by BN6689_RS00735.
- 2-Acyl-sn-glycero-3-phosphoglycerol (n-C16:0) + H2O => Glycerophosphoglycerol + H+ + Hexadecanoate (n-C16:0) in the cytosol. Lysophospholipase L2 (2-acylglycerophosphoglycerol, n-C16:0) (EC 3.1.1.5), encoded by BN6689_RS00735.
- 2-Acyl-sn-glycero-3-phosphoglycerol (n-C16:1) + H2O => Glycerophosphoglycerol + H+ + Hexadecenoate (n-C16:1) in the cytosol. Lysophospholipase L2 (2-acylglycerophosphoglycerol, n-C16:1) (EC 3.1.1.5), encoded by BN6689_RS00735.
- 2-Acyl-sn-glycero-3-phosphoglycerol (n-C18:0) + H2O => Glycerophosphoglycerol + H+ + octadecanoate (n-C18:0) in the cytosol. Lysophospholipase L2 (2-acylglycerophosphoglycerol, n-C18:0) (EC 3.1.1.5), encoded by BN6689_RS00735.
- 2-Acyl-sn-glycero-3-phosphoglycerol (n-C18:1) + H2O => Glycerophosphoglycerol + H+ + octadecenoate (n-C18:1) in the cytosol. Lysophospholipase L2 (2-acylglycerophosphoglycerol, n-C18:1) (EC 3.1.1.5), encoded by BN6689_RS00735.
- Acetoacetyl-ACP + CO2 + CoA => Acetyl-CoA + H+ + Malonyl-[acyl-carrier protein] in the cytosol. Malonyl-ACP synthase, encoded by BN6689_RS16055.

Genes: BN6689_RS00385, BN6689_RS02175, BN6689_RS19970, BN6689_RS07490, BN6689_RS16985, BN6689_RS17970, BN6689_RS17350, BN6689_RS16760, BN6689_RS17355, BN6689_RS17180, BN6689_RS16990, BN6689_RS17975, BN6689_RS09075, BN6689_RS16050, BN6689_RS07900, BN6689_RS13875, BN6689_RS16875, BN6689_RS10350, BN6689_RS15775, BN6689_RS17675, BN6689_RS03505, BN6689_RS00735, BN6689_RS16055, BN6689_RS08075, BN6689_RS15540, BN6689_RS15545